Pyruvate metabolism in Streptococcus pneumoniae NP112
Subsystem of AGORA2 Streptococcus pneumoniae NP112, a genome-scale metabolic model of Streptococcus pneumoniae NP112, version 2.01. It holds 15 reactions and 18 genes.

1. acetaldehyde dehydrogenase (acetylating), EC 1.2.1.10
   Acetaldehyde + CoA + NAD+ <=> Acetyl-CoA + H+ + NADH  (cytosol)
   Genes: SPAR141_RS12365

2. Acetyl-CoA:carbon-dioxide ligase (ADP-forming), EC 6.4.1.2
   Acetyl-CoA + Carboxybiotin-carboxyl-carrier protein => Holocarboxylase (biotin covalent bound to Lys residue of apoC) + Malonyl-CoA  (cytosol)
   Genes: SPAR141_RS04955 and SPAR141_RS04960

3. phosphotransacetylase, EC 2.3.1.8
   Acetyl-CoA + phosphate <=> Acetyl phosphate + CoA  (cytosol)
   Genes: SPAR141_RS07995

4. acetate kinase, EC 2.7.2.1
   Acetate + ATP <=> Acetyl phosphate + ADP  (cytosol)
   Genes: SPAR141_RS12450

5. alcohol dehydrogenase (glycerol), EC 1.1.1.1
   D-Glyceraldehyde + H+ + NADH <=> Glycerol + NAD+  (cytosol)
   Genes: SPAR141_RS12365 or SPAR141_RS04305 or SPAR141_RS11435

6. Lactaldehyde Dehydrogenase, EC 1.2.1.22
   H2O + (S)-lactaldehyde + NAD+ => 2 H+ + L-lactate + NADH  (cytosol)
   Genes: SPAR141_RS13130

7. L-Lactate dehydrogenase, irreversible
   2 Ferricytochrome c + L-lactate => 2 Ferrocytochrome C + 2 H+ + Pyruvate  (cytosol)
   Genes: SPAR141_RS08455

8. pyruvate formate lyase, EC 2.3.1.54
   CoA + Pyruvate => Acetyl-CoA + Formate  (cytosol)
   Genes: (SPAR141_RS04145 or SPAR141_RS05115) or (SPAR141_RS04115 or SPAR141_RS12045)

9. pyruvate oxidase, EC 1.2.3.3
   H+ + O2 + phosphate + Pyruvate => Acetyl phosphate + CO2 + Hydrogen peroxide  (cytosol)
   Genes: SPAR141_RS06255

10. L-Lactate dehydrogenase (ubiquinone), EC 1.1.2.3
   L-lactate + Ubiquinone-8 => Pyruvate + Ubiquinol-8  (cytosol)
   Genes: SPAR141_RS08455

11. L-Lactate dehydrogenase (menaquinone), EC 1.1.2.3
   L-lactate + Menaquinone 8 => Menaquinol 8 + Pyruvate  (cytosol)
   Genes: SPAR141_RS08455

12. phosphoenolpyruvate carboxylase, reversible, EC 4.1.1.31
   H+ + Oxaloacetate + phosphate <=> CO2 + H2O + Phosphoenolpyruvate  (cytosol)
   Genes: SPAR141_RS07845

13. Dihydroxyacetone phosphotransferase, EC 2.7.1.121
   glycerone + Phosphoenolpyruvate => Dihydroxyacetone phosphate + Pyruvate  (cytosol)
   Genes: SPAR141_RS08235 or SPAR141_RS08235

14. Hydroxyacylglutathione Hydrolase, EC 3.1.2.6
   H2O + (R)-S-lactoylglutathionate(1-) => Reduced glutathione + H+ + D-lactate  (cytosol)
   Genes: SPAR141_RS10480

15. Lactoylglutathione Lyase, EC 4.4.1.5
   Reduced glutathione + methylglyoxal => (R)-S-lactoylglutathionate(1-)  (cytosol)
   Genes: SPAR141_RS07385

Genes: SPAR141_RS12365, SPAR141_RS04955, SPAR141_RS04960, SPAR141_RS12450, SPAR141_RS04305, SPAR141_RS11435, SPAR141_RS08235, SPAR141_RS10480, SPAR141_RS13130, SPAR141_RS07385, SPAR141_RS08455, SPAR141_RS04145, SPAR141_RS05115, SPAR141_RS04115, SPAR141_RS12045, SPAR141_RS07845, SPAR141_RS07995, SPAR141_RS06255